blankName (saracardoso/Metabolic_Models): Transport reactions (part 6 of 22)
Organism: Homo sapiens
4034 reactions and 586 genes.

- asparagine [extracellular] + leucine [cytosol] + Na+ [extracellular] -> asparagine [cytosol] + leucine [extracellular] + Na+ [cytosol]. MAR05761, encoded by SLC7A6. PMID 14770309, 14770310. MetaNetX MNXR105764.
- asparagine [cytosol] + leucine [extracellular] + Na+ [extracellular] -> asparagine [extracellular] + leucine [cytosol] + Na+ [cytosol]. MAR05732, encoded by SLC7A6. PMID 14770309, 14770310. MetaNetX MNXR105739.
- asparagine [extracellular] + Na+ [extracellular] + proline [cytosol] -> asparagine [cytosol] + Na+ [cytosol] + proline [extracellular]. MAR05762, encoded by SLC7A6. PMID 14770309, 14770310. MetaNetX MNXR105765.
- asparagine [cytosol] + Na+ [extracellular] + proline [extracellular] -> asparagine [extracellular] + Na+ [cytosol] + proline [cytosol]. MAR05747, encoded by SLC7A6. PMID 14770309, 14770310. MetaNetX MNXR105754.
- asparagine [extracellular] + Na+ [extracellular] + valine [cytosol] -> asparagine [cytosol] + Na+ [cytosol] + valine [extracellular]. MAR05763, encoded by SLC7A6. PMID 14770309, 14770310. MetaNetX MNXR105766.
- asparagine [cytosol] + Na+ [extracellular] + valine [extracellular] -> asparagine [extracellular] + Na+ [cytosol] + valine [cytosol]. MAR05778, encoded by SLC7A6. PMID 14770309, 14770310. MetaNetX MNXR105780.
- asparagine [extracellular] + Na+ [extracellular] + threonine [cytosol] -> asparagine [cytosol] + Na+ [cytosol] + threonine [extracellular]. MAR05764, encoded by SLC7A6 or SLC1A5. PMID 14770309, 14770310. MetaNetX MNXR96062.
- asparagine [cytosol] + Na+ [extracellular] + threonine [extracellular] -> asparagine [extracellular] + Na+ [cytosol] + threonine [cytosol]. MAR05793, encoded by SLC7A6 or SLC1A5. PMID 14770309, 14770310. MetaNetX MNXR104836.
- asparagine [extracellular] + homoserine [cytosol] + Na+ [extracellular] -> asparagine [cytosol] + homoserine [extracellular] + Na+ [cytosol]. MAR05765, encoded by SLC7A6. PMID 14770309, 14770310. MetaNetX MNXR105767.
- asparagine [cytosol] + homoserine [extracellular] + Na+ [extracellular] -> asparagine [extracellular] + homoserine [cytosol] + Na+ [cytosol]. MAR05808, encoded by SLC7A6. PMID 14770309, 14770310. MetaNetX MNXR105805.
- asparagine [extracellular] + isoleucine [cytosol] + Na+ [extracellular] -> asparagine [cytosol] + isoleucine [extracellular] + Na+ [cytosol]. MAR05766, encoded by SLC7A6. PMID 14770309, 14770310. MetaNetX MNXR105768.
- asparagine [cytosol] + isoleucine [extracellular] + Na+ [extracellular] -> asparagine [extracellular] + isoleucine [cytosol] + Na+ [cytosol]. MAR05823, encoded by SLC7A6. PMID 14770309, 14770310. MetaNetX MNXR105820.
- asparagine [extracellular] + lysine [cytosol] + Na+ [extracellular] -> asparagine [cytosol] + lysine [extracellular] + Na+ [cytosol]. MAR05882, encoded by SLC7A6. PMID 14770309, 14770310. MetaNetX MNXR105878.
- asparagine [cytosol] + lysine [extracellular] -> asparagine [extracellular] + lysine [cytosol]. MAR05918, encoded by SLC7A9 and SLC7A6 and SLC3A1. PMID 14770309, 14770310. MetaNetX MNXR105914. Closed in the default model.
- asparagine [extracellular] + Na+ [extracellular] + ornithine [cytosol] -> asparagine [cytosol] + Na+ [cytosol] + ornithine [extracellular]. MAR05884, encoded by SLC7A6. PMID 14770309, 14770310. MetaNetX MNXR105880.
- asparagine [cytosol] + ornithine [extracellular] -> asparagine [extracellular] + ornithine [cytosol]. MAR05950, encoded by SLC7A9 and SLC7A6 and SLC3A1. PMID 14770309, 14770310. MetaNetX MNXR105944. Closed in the default model.
- asparagine [extracellular] + histidine [cytosol] + Na+ [extracellular] -> asparagine [cytosol] + histidine [extracellular] + Na+ [cytosol]. MAR05885, encoded by SLC7A6. PMID 14770309, 14770310. MetaNetX MNXR105881.
- asparagine [cytosol] + histidine [extracellular] -> asparagine [extracellular] + histidine [cytosol]. MAR05966, encoded by SLC7A9 and SLC7A6 and SLC3A1. PMID 14770309, 14770310. MetaNetX MNXR105960. Closed in the default model.
- asparagine [extracellular] + citrulline [cytosol] + Na+ [extracellular] -> asparagine [cytosol] + citrulline [extracellular] + Na+ [cytosol]. MAR05886, encoded by SLC7A6. PMID 14770309, 14770310. MetaNetX MNXR105882.
- asparagine [cytosol] + citrulline [extracellular] -> asparagine [extracellular] + citrulline [cytosol]. MAR05982, encoded by SLC7A9 and SLC7A6 and SLC3A1. PMID 14770309, 14770310. MetaNetX MNXR105976. Closed in the default model.
- asparagine [extracellular] + H+ [cytosol] + Na+ [extracellular] -> asparagine [cytosol] + H+ [extracellular] + Na+ [cytosol]. MAR06382, encoded by SLC38A5 or SLC38A1 or SLC38A2 or SLC38A4 or SLC6A14. PMID 12845534. MetaNetX MNXR96057. Closed in the default model.
- asparagine [cytosol] -> asparagine [mitochondria]. MAR05096, no gene assigned. PMID 11452978. MetaNetX MNXR96069. Closed in the default model.
- asparagine [extracellular] + chloride [extracellular] + 2 Na+ [extracellular] -> asparagine [cytosol] + chloride [cytosol] + 2 Na+ [cytosol]. Transport of L-Asparagine by Atb0 Transporter, encoded by SLC6A14. PMID 18195088. MetaNetX MNXR96053. Closed in the default model.
- asparagine [extracellular] + chloride [extracellular] + Na+ [extracellular] -> asparagine [cytosol] + chloride [cytosol] + Na+ [cytosol]. Asparagine Transport by B0At3, encoded by CLTRN and SLC6A18. Closed in the default model.
- citrulline [cytosol] -> citrulline [extracellular]. MAR04849, encoded by SLC7A2. PMID 14770310, 11004451, 15465786, 16082501, 17466261, 7718542, 10049700, 10072483, 10391915, 10574970, 11311135, 11389679, 11557028, 11564694, 11742812, 11827462, 12117417, 12824232, 14574404, 7690540, 9751058, 9759917, 12883891, 16288981, 1904693, 4424190, 6432599, 9868191. MetaNetX MNXR96735. Closed in the default model.
- citrulline [extracellular] + H+ [extracellular] + ornithine [cytosol] -> citrulline [cytosol] + H+ [cytosol] + ornithine [extracellular]. MAR04995, no gene assigned. PMID 14770309, 14770310. MetaNetX MNXR105405. Closed in the default model.
- citrulline [cytosol] + lysine [extracellular] <-> citrulline [extracellular] + lysine [cytosol]. MAR05581, encoded by SLC7A6 or SLC7A5. PMID 14770309, 14770310. MetaNetX MNXR105609.
- citrulline [cytosol] + histidine [extracellular] <-> citrulline [extracellular] + histidine [cytosol]. MAR05586, encoded by SLC7A6 or SLC7A5. PMID 14770309, 14770310. MetaNetX MNXR105613.
- citrulline [extracellular] + glycine [cytosol] -> citrulline [cytosol] + glycine [extracellular]. MAR05971, encoded by SLC7A9 and SLC7A6 and SLC3A1. PMID 14770309, 14770310. MetaNetX MNXR105965. Closed in the default model.
- citrulline [cytosol] + glycine [extracellular] + Na+ [extracellular] -> citrulline [extracellular] + glycine [cytosol] + Na+ [cytosol]. MAR05831, encoded by SLC7A6. PMID 14770309, 14770310. MetaNetX MNXR105828.
- citrulline [extracellular] + glutamine [cytosol] -> citrulline [cytosol] + glutamine [extracellular]. MAR05973, encoded by SLC7A9 and SLC7A6 and SLC3A1. PMID 14770309, 14770310. MetaNetX MNXR105967. Closed in the default model.
- citrulline [cytosol] + glutamine [extracellular] + Na+ [extracellular] -> citrulline [extracellular] + glutamine [cytosol] + Na+ [cytosol]. MAR05841, encoded by SLC7A6. PMID 14770309, 14770310. MetaNetX MNXR105838.
- citrulline [extracellular] + serine [cytosol] -> citrulline [cytosol] + serine [extracellular]. MAR05974, encoded by SLC7A9 and SLC7A6 and SLC3A1. PMID 14770309, 14770310. MetaNetX MNXR105968. Closed in the default model.
- citrulline [cytosol] + Na+ [extracellular] + serine [extracellular] -> citrulline [extracellular] + Na+ [cytosol] + serine [cytosol]. MAR05846, encoded by SLC7A6. PMID 14770309, 14770310. MetaNetX MNXR105842.
- citrulline [extracellular] + methionine [cytosol] -> citrulline [cytosol] + methionine [extracellular]. MAR05975, encoded by SLC7A9 and SLC7A6 and SLC3A1. PMID 14770309, 14770310. MetaNetX MNXR105969. Closed in the default model.
- citrulline [cytosol] + methionine [extracellular] + Na+ [extracellular] -> citrulline [extracellular] + methionine [cytosol] + Na+ [cytosol]. MAR05851, encoded by SLC7A6. PMID 14770309, 14770310. MetaNetX MNXR105847.
- citrulline [extracellular] + tryptophan [cytosol] -> citrulline [cytosol] + tryptophan [extracellular]. MAR05976, encoded by SLC7A9 and SLC7A6 and SLC3A1. PMID 14770309, 14770310. MetaNetX MNXR105970. Closed in the default model.
- citrulline [cytosol] + Na+ [extracellular] + tryptophan [extracellular] -> citrulline [extracellular] + Na+ [cytosol] + tryptophan [cytosol]. MAR05856, encoded by SLC7A6. PMID 14770309, 14770310. MetaNetX MNXR105852.
- citrulline [extracellular] + phenylalanine [cytosol] -> citrulline [cytosol] + phenylalanine [extracellular]. MAR05977, encoded by SLC7A9 and SLC7A6 and SLC3A1. PMID 14770309, 14770310. MetaNetX MNXR105971. Closed in the default model.
- citrulline [cytosol] + Na+ [extracellular] + phenylalanine [extracellular] -> citrulline [extracellular] + Na+ [cytosol] + phenylalanine [cytosol]. MAR05861, encoded by SLC7A6. PMID 14770309, 14770310. MetaNetX MNXR105857.
- citrulline [extracellular] + tyrosine [cytosol] -> citrulline [cytosol] + tyrosine [extracellular]. MAR05978, encoded by SLC7A9 and SLC7A6 and SLC3A1. PMID 14770309, 14770310. MetaNetX MNXR105972. Closed in the default model.
- citrulline [cytosol] + Na+ [extracellular] + tyrosine [extracellular] -> citrulline [extracellular] + Na+ [cytosol] + tyrosine [cytosol]. MAR05866, encoded by SLC7A6. PMID 14770309, 14770310. MetaNetX MNXR105862.
- citrulline [extracellular] + cysteine [cytosol] -> citrulline [cytosol] + cysteine [extracellular]. MAR05979, encoded by SLC7A9 and SLC7A6 and SLC3A1. PMID 14770309, 14770310. MetaNetX MNXR105973. Closed in the default model.
- citrulline [cytosol] + cysteine [extracellular] + Na+ [extracellular] -> citrulline [extracellular] + cysteine [cytosol] + Na+ [cytosol]. MAR05871, encoded by SLC7A6. PMID 14770309, 14770310. MetaNetX MNXR105867.
- citrulline [extracellular] + leucine [cytosol] -> citrulline [cytosol] + leucine [extracellular]. MAR05980, encoded by SLC7A9 and SLC7A6 and SLC3A1. PMID 14770309, 14770310. MetaNetX MNXR105974. Closed in the default model.
- citrulline [cytosol] + leucine [extracellular] + Na+ [extracellular] -> citrulline [extracellular] + leucine [cytosol] + Na+ [cytosol]. MAR05876, encoded by SLC7A6. PMID 14770309, 14770310. MetaNetX MNXR105872.
- citrulline [extracellular] + proline [cytosol] -> citrulline [cytosol] + proline [extracellular]. MAR05981, encoded by SLC7A9 and SLC7A6 and SLC3A1. PMID 14770309, 14770310. MetaNetX MNXR105975. Closed in the default model.
- citrulline [cytosol] + Na+ [extracellular] + proline [extracellular] -> citrulline [extracellular] + Na+ [cytosol] + proline [cytosol]. MAR05881, encoded by SLC7A6. PMID 14770309, 14770310. MetaNetX MNXR105877.
- citrulline [extracellular] + valine [cytosol] -> citrulline [cytosol] + valine [extracellular]. MAR05983, encoded by SLC7A9 and SLC7A6 and SLC3A1. PMID 14770309, 14770310. MetaNetX MNXR105977. Closed in the default model.
- citrulline [cytosol] + Na+ [extracellular] + valine [extracellular] -> citrulline [extracellular] + Na+ [cytosol] + valine [cytosol]. MAR05891, encoded by SLC7A6. PMID 14770309, 14770310. MetaNetX MNXR105887.
- citrulline [extracellular] + threonine [cytosol] -> citrulline [cytosol] + threonine [extracellular]. MAR05984, encoded by SLC7A9 and SLC7A6 and SLC3A1. PMID 14770309, 14770310. MetaNetX MNXR105978. Closed in the default model.
- citrulline [cytosol] + Na+ [extracellular] + threonine [extracellular] -> citrulline [extracellular] + Na+ [cytosol] + threonine [cytosol]. MAR05896, encoded by SLC7A6. PMID 14770309, 14770310. MetaNetX MNXR105892.
- citrulline [extracellular] + homoserine [cytosol] -> citrulline [cytosol] + homoserine [extracellular]. MAR05985, encoded by SLC7A9 and SLC7A6 and SLC3A1. PMID 14770309, 14770310. MetaNetX MNXR105979. Closed in the default model.
- citrulline [cytosol] + homoserine [extracellular] + Na+ [extracellular] -> citrulline [extracellular] + homoserine [cytosol] + Na+ [cytosol]. MAR05901, encoded by SLC7A6. PMID 14770309, 14770310. MetaNetX MNXR105897.
- citrulline [extracellular] + isoleucine [cytosol] -> citrulline [cytosol] + isoleucine [extracellular]. MAR05986, encoded by SLC7A9 and SLC7A6 and SLC3A1. PMID 14770309, 14770310. MetaNetX MNXR105980. Closed in the default model.
- citrulline [cytosol] + isoleucine [extracellular] + Na+ [extracellular] -> citrulline [extracellular] + isoleucine [cytosol] + Na+ [cytosol]. MAR05906, encoded by SLC7A6. PMID 14770309, 14770310. MetaNetX MNXR105902.
- isoleucine [cytosol] -> isoleucine [extracellular]. MAR05092, encoded by (SLC7A8 and SLC3A2) or SLC7A2 or SLC7A5 or SLC36A1 or SLC7A1 or SLC43A1 or SLC7A7 or SLC7A3 or SLC43A2. PMID 12930836, 16288981, 911815, 10049700, 10574970, 11389679, 11557028, 11564694, 12824232, 14574404. MetaNetX MNXR100824. Closed in the default model.
- isoleucine [extracellular] + Na+ [extracellular] -> isoleucine [cytosol] + Na+ [cytosol]. MAR05316, encoded by SLC6A15 or SLC6A19 or SLC6A14. PMID 12930836, 17322374. MetaNetX MNXR100823. Closed in the default model.
- glycine [cytosol] + isoleucine [extracellular] <-> glycine [extracellular] + isoleucine [cytosol]. MAR05472, encoded by SLC7A5. PMID 14770309, 14770310. MetaNetX MNXR105515.
- glycine [extracellular] + Na+ [extracellular] -> glycine [cytosol] + Na+ [cytosol]. MAR05320, encoded by SLC38A1 or SLC38A2 or SLC38A4 or SLC6A19 or SLC6A14. PMID 12845534, 10823827, 11452978, 15632147. MetaNetX MNXR100351. Closed in the default model.
- glycine [cytosol] + serine [extracellular] <-> glycine [extracellular] + serine [cytosol]. MAR05460, encoded by SLC7A5 or SLC7A10 or SLC3A2. PMID 14770309, 14770310. MetaNetX MNXR104342.
- glycine [cytosol] + tryptophan [extracellular] <-> glycine [extracellular] + tryptophan [cytosol]. MAR05462, encoded by SLC7A5. PMID 14770309, 14770310. MetaNetX MNXR105507.
- glycine [cytosol] + phenylalanine [extracellular] <-> glycine [extracellular] + phenylalanine [cytosol]. MAR05463, encoded by SLC7A5. PMID 14770309, 14770310. MetaNetX MNXR105508.
- glycine [cytosol] + tyrosine [extracellular] <-> glycine [extracellular] + tyrosine [cytosol]. MAR05464, encoded by SLC7A5. PMID 14770309, 14770310. MetaNetX MNXR105509.
- glycine [cytosol] + leucine [extracellular] <-> glycine [extracellular] + leucine [cytosol]. MAR05466, encoded by SLC7A5. PMID 14770309, 14770310. MetaNetX MNXR105510.
- glycine [cytosol] + proline [extracellular] <-> glycine [extracellular] + proline [cytosol]. MAR05467, encoded by SLC7A5. PMID 14770309, 14770310. MetaNetX MNXR105511.
- glycine [cytosol] + valine [extracellular] <-> glycine [extracellular] + valine [cytosol]. MAR05469, encoded by SLC7A5. PMID 14770309, 14770310. MetaNetX MNXR105513.
- glycine [cytosol] + threonine [extracellular] <-> glycine [extracellular] + threonine [cytosol]. MAR05470, encoded by SLC7A5 or SLC7A10 or SLC3A2. PMID 14770309, 14770310. MetaNetX MNXR104841.
- glycine [cytosol] + homoserine [extracellular] <-> glycine [extracellular] + homoserine [cytosol]. MAR05471, encoded by SLC7A5. PMID 14770309, 14770310. MetaNetX MNXR105514.
- glutamine [cytosol] + glycine [extracellular] + Na+ [extracellular] -> glutamine [extracellular] + glycine [cytosol] + Na+ [cytosol]. MAR05588, encoded by SLC7A6 or SLC7A5. PMID 14770309, 14770310. MetaNetX MNXR105615.
- glutamine [cytosol] + leucine [extracellular] <-> glutamine [extracellular] + leucine [cytosol]. MAR05493, encoded by SLC7A5. PMID 14770309, 14770310. MetaNetX MNXR105533.
- glutamine [cytosol] + proline [extracellular] <-> glutamine [extracellular] + proline [cytosol]. MAR05494, encoded by SLC7A5. PMID 14770309, 14770310. MetaNetX MNXR105534.
- glutamine [cytosol] + valine [extracellular] <-> glutamine [extracellular] + valine [cytosol]. MAR05496, encoded by SLC7A5. PMID 14770309, 14770310. MetaNetX MNXR105536.
- glutamine [cytosol] + threonine [extracellular] <-> glutamine [extracellular] + threonine [cytosol]. MAR05497, encoded by SLC7A5 or SLC7A10 or SLC3A2. PMID 14770309, 14770310. MetaNetX MNXR104840.
- glutamine [cytosol] + homoserine [extracellular] <-> glutamine [extracellular] + homoserine [cytosol]. MAR05498, encoded by SLC7A5. PMID 14770309, 14770310. MetaNetX MNXR105537.
- glutamine [cytosol] + isoleucine [extracellular] <-> glutamine [extracellular] + isoleucine [cytosol]. MAR05499, encoded by SLC7A5. PMID 14770309, 14770310. MetaNetX MNXR105538.
- glutamine [extracellular] + glycine [cytosol] + Na+ [extracellular] -> glutamine [cytosol] + glycine [extracellular] + Na+ [cytosol]. MAR05617, encoded by SLC7A6 or SLC7A5. PMID 14770309, 14770310. MetaNetX MNXR105639.
- glutamine [cytosol] + Na+ [extracellular] + serine [extracellular] -> glutamine [extracellular] + Na+ [cytosol] + serine [cytosol]. MAR05634, encoded by SLC7A6 or SLC1A5. PMID 14770309, 14770310. MetaNetX MNXR104340.
- glutamine [extracellular] + Na+ [extracellular] + serine [cytosol] -> glutamine [cytosol] + Na+ [cytosol] + serine [extracellular]. MAR05619, encoded by SLC7A6 or SLC1A5. PMID 14770309, 14770310. MetaNetX MNXR100251.
- glutamine [cytosol] + methionine [extracellular] + Na+ [extracellular] -> glutamine [extracellular] + methionine [cytosol] + Na+ [cytosol]. MAR05649, encoded by SLC7A6 or SLC7A5. PMID 14770309, 14770310. MetaNetX MNXR105661.
- glutamine [extracellular] + methionine [cytosol] + Na+ [extracellular] -> glutamine [cytosol] + methionine [extracellular] + Na+ [cytosol]. MAR05620, encoded by SLC7A6 or SLC7A5. PMID 14770309, 14770310. MetaNetX MNXR105640.
- glutamine [cytosol] + Na+ [extracellular] + tryptophan [extracellular] -> glutamine [extracellular] + Na+ [cytosol] + tryptophan [cytosol]. MAR05664, encoded by SLC7A6 or SLC7A5. PMID 14770309, 14770310. MetaNetX MNXR105676.
- glutamine [extracellular] + Na+ [extracellular] + tryptophan [cytosol] -> glutamine [cytosol] + Na+ [cytosol] + tryptophan [extracellular]. MAR05621, encoded by SLC7A6 or SLC7A5. PMID 14770309, 14770310. MetaNetX MNXR105641.
- glutamine [cytosol] + Na+ [extracellular] + phenylalanine [extracellular] -> glutamine [extracellular] + Na+ [cytosol] + phenylalanine [cytosol]. MAR05679, encoded by SLC7A6. PMID 14770309, 14770310. MetaNetX MNXR105691.
- glutamine [extracellular] + Na+ [extracellular] + phenylalanine [cytosol] -> glutamine [cytosol] + Na+ [cytosol] + phenylalanine [extracellular]. MAR05622, encoded by SLC7A6 or SLC7A5. PMID 14770309, 14770310. MetaNetX MNXR105642.
- glutamine [cytosol] + Na+ [extracellular] + tyrosine [extracellular] -> glutamine [extracellular] + Na+ [cytosol] + tyrosine [cytosol]. MAR05694, encoded by SLC7A6. PMID 14770309, 14770310. MetaNetX MNXR105706.
- glutamine [extracellular] + Na+ [extracellular] + tyrosine [cytosol] -> glutamine [cytosol] + Na+ [cytosol] + tyrosine [extracellular]. MAR05623, encoded by SLC7A6 or SLC7A5. PMID 14770309, 14770310. MetaNetX MNXR105643.
- cysteine [extracellular] + glutamine [cytosol] + Na+ [extracellular] -> cysteine [cytosol] + glutamine [extracellular] + Na+ [cytosol]. MAR05709, encoded by SLC7A6 or SLC1A5 or SLC1A4. PMID 14770309, 14770310. MetaNetX MNXR96998. Closed in the default model.
- cysteine [cytosol] + valine [extracellular] <-> cysteine [extracellular] + valine [cytosol]. MAR05553, encoded by SLC7A5. PMID 14770309, 14770310. MetaNetX MNXR105584.
- cysteine [cytosol] + threonine [extracellular] <-> cysteine [extracellular] + threonine [cytosol]. MAR05554, encoded by SLC7A5. PMID 14770309, 14770310. MetaNetX MNXR105585.
- cysteine [cytosol] + homoserine [extracellular] <-> cysteine [extracellular] + homoserine [cytosol]. MAR05555, encoded by SLC7A5. PMID 14770309, 14770310. MetaNetX MNXR105586.
- cysteine [cytosol] + isoleucine [extracellular] <-> cysteine [extracellular] + isoleucine [cytosol]. MAR05556, encoded by SLC7A5. PMID 14770309, 14770310. MetaNetX MNXR105587.
- cysteine [extracellular] + glycine [cytosol] + Na+ [extracellular] -> cysteine [cytosol] + glycine [extracellular] + Na+ [cytosol]. MAR05707, encoded by SLC7A6. PMID 14770309, 14770310. MetaNetX MNXR105719.
- cysteine [cytosol] + glycine [extracellular] + Na+ [extracellular] -> cysteine [extracellular] + glycine [cytosol] + Na+ [cytosol]. MAR05594, encoded by SLC7A6 or SLC7A5. PMID 14770309, 14770310. MetaNetX MNXR105621.
- cysteine [extracellular] + Na+ [extracellular] + serine [cytosol] -> cysteine [cytosol] + Na+ [cytosol] + serine [extracellular]. MAR05710, encoded by SLC7A6 or SLC1A5 or SLC1A4. PMID 14770309, 14770310. MetaNetX MNXR97009. Closed in the default model.
- cysteine [cytosol] + glutamine [extracellular] + Na+ [extracellular] -> cysteine [extracellular] + glutamine [cytosol] + Na+ [cytosol]. MAR05624, encoded by SLC7A6 or SLC1A5. PMID 14770309, 14770310. MetaNetX MNXR100249.
- cysteine [extracellular] + methionine [cytosol] + Na+ [extracellular] -> cysteine [cytosol] + methionine [extracellular] + Na+ [cytosol]. MAR05711, encoded by SLC7A6. PMID 14770309, 14770310. MetaNetX MNXR105720.
- cysteine [cytosol] + Na+ [extracellular] + serine [extracellular] -> cysteine [extracellular] + Na+ [cytosol] + serine [cytosol]. MAR05639, encoded by SLC7A6 or SLC1A5 or SLC1A4. PMID 14770309, 14770310. MetaNetX MNXR104334. Closed in the default model.
- cysteine [extracellular] + Na+ [extracellular] + tryptophan [cytosol] -> cysteine [cytosol] + Na+ [cytosol] + tryptophan [extracellular]. MAR05712, encoded by SLC7A6. PMID 14770309, 14770310. MetaNetX MNXR105721.
- cysteine [cytosol] + methionine [extracellular] + Na+ [extracellular] -> cysteine [extracellular] + methionine [cytosol] + Na+ [cytosol]. MAR05654, encoded by SLC7A6 or SLC7A5. PMID 14770309, 14770310. MetaNetX MNXR105666.
- cysteine [extracellular] + Na+ [extracellular] + phenylalanine [cytosol] -> cysteine [cytosol] + Na+ [cytosol] + phenylalanine [extracellular]. MAR05713, encoded by SLC7A6. PMID 14770309, 14770310. MetaNetX MNXR105722.
- cysteine [cytosol] + Na+ [extracellular] + tryptophan [extracellular] -> cysteine [extracellular] + Na+ [cytosol] + tryptophan [cytosol]. MAR05669, encoded by SLC7A6 or SLC7A5. PMID 14770309, 14770310. MetaNetX MNXR105681.
- cysteine [extracellular] + Na+ [extracellular] + tyrosine [cytosol] -> cysteine [cytosol] + Na+ [cytosol] + tyrosine [extracellular]. MAR05714, encoded by SLC7A6. PMID 14770309, 14770310. MetaNetX MNXR105723.
- cysteine [cytosol] + Na+ [extracellular] + phenylalanine [extracellular] -> cysteine [extracellular] + Na+ [cytosol] + phenylalanine [cytosol]. MAR05684, encoded by SLC7A6. PMID 14770309, 14770310. MetaNetX MNXR105696.
- cysteine [extracellular] + leucine [cytosol] + Na+ [extracellular] -> cysteine [cytosol] + leucine [extracellular] + Na+ [cytosol]. MAR05715, encoded by SLC7A6. PMID 14770309, 14770310. MetaNetX MNXR105724.
- cysteine [cytosol] + Na+ [extracellular] + tyrosine [extracellular] -> cysteine [extracellular] + Na+ [cytosol] + tyrosine [cytosol]. MAR05699, encoded by SLC7A6. PMID 14770309, 14770310. MetaNetX MNXR105711.
- cysteine [extracellular] + Na+ [extracellular] + proline [cytosol] -> cysteine [cytosol] + Na+ [cytosol] + proline [extracellular]. MAR05716, encoded by SLC7A6. PMID 14770309, 14770310. MetaNetX MNXR105725.
- cysteine [cytosol] + leucine [extracellular] + Na+ [extracellular] -> cysteine [extracellular] + leucine [cytosol] + Na+ [cytosol]. MAR05730, encoded by SLC7A6. PMID 14770309, 14770310. MetaNetX MNXR105737.
- cysteine [extracellular] + Na+ [extracellular] + valine [cytosol] -> cysteine [cytosol] + Na+ [cytosol] + valine [extracellular]. MAR05718, encoded by SLC7A6. PMID 14770309, 14770310. MetaNetX MNXR105726.
- cysteine [cytosol] + Na+ [extracellular] + proline [extracellular] -> cysteine [extracellular] + Na+ [cytosol] + proline [cytosol]. MAR05745, encoded by SLC7A6. PMID 14770309, 14770310. MetaNetX MNXR105752.
- cysteine [extracellular] + Na+ [extracellular] + threonine [cytosol] -> cysteine [cytosol] + Na+ [cytosol] + threonine [extracellular]. MAR05719, encoded by SLC7A6 or SLC1A5 or SLC1A4 or SLC7A11. PMID 14770309, 14770310. MetaNetX MNXR97015. Closed in the default model.
- cysteine [cytosol] + Na+ [extracellular] + valine [extracellular] -> cysteine [extracellular] + Na+ [cytosol] + valine [cytosol]. MAR05775, encoded by SLC7A6. PMID 14770309, 14770310. MetaNetX MNXR105777.
- cysteine [extracellular] + homoserine [cytosol] + Na+ [extracellular] -> cysteine [cytosol] + homoserine [extracellular] + Na+ [cytosol]. MAR05720, encoded by SLC7A6. PMID 14770309, 14770310. MetaNetX MNXR105727.
- cysteine [cytosol] + Na+ [extracellular] + threonine [extracellular] -> cysteine [extracellular] + Na+ [cytosol] + threonine [cytosol]. MAR05790, encoded by SLC7A6 or SLC1A5 or SLC1A4. PMID 14770309, 14770310. MetaNetX MNXR104838. Closed in the default model.
- cysteine [extracellular] + isoleucine [cytosol] + Na+ [extracellular] -> cysteine [cytosol] + isoleucine [extracellular] + Na+ [cytosol]. MAR05721, encoded by SLC7A6. PMID 14770309, 14770310. MetaNetX MNXR105728.
- cysteine [cytosol] + homoserine [extracellular] + Na+ [extracellular] -> cysteine [extracellular] + homoserine [cytosol] + Na+ [cytosol]. MAR05805, encoded by SLC7A6. PMID 14770309, 14770310. MetaNetX MNXR105802.
- cysteine [extracellular] + lysine [cytosol] + Na+ [extracellular] -> cysteine [cytosol] + lysine [extracellular] + Na+ [cytosol]. MAR05867, encoded by SLC7A6. PMID 14770309, 14770310. MetaNetX MNXR105863.
- cysteine [cytosol] + isoleucine [extracellular] + Na+ [extracellular] -> cysteine [extracellular] + isoleucine [cytosol] + Na+ [cytosol]. MAR05820, encoded by SLC7A6. PMID 14770309, 14770310. MetaNetX MNXR105817.
- cysteine [extracellular] + Na+ [extracellular] + ornithine [cytosol] -> cysteine [cytosol] + Na+ [cytosol] + ornithine [extracellular]. MAR05869, encoded by SLC7A6. PMID 14770309, 14770310. MetaNetX MNXR105865.
- cysteine [cytosol] + lysine [extracellular] -> cysteine [extracellular] + lysine [cytosol]. MAR05915, encoded by SLC7A9 and SLC7A6 and SLC3A1. PMID 14770309, 14770310. MetaNetX MNXR105911. Closed in the default model.
- cysteine [extracellular] + histidine [cytosol] + Na+ [extracellular] -> cysteine [cytosol] + histidine [extracellular] + Na+ [cytosol]. MAR05870, encoded by SLC7A6. PMID 14770309, 14770310. MetaNetX MNXR105866.
- cysteine [cytosol] + ornithine [extracellular] -> cysteine [extracellular] + ornithine [cytosol]. MAR05947, encoded by SLC7A9 and SLC7A6 and SLC3A1. PMID 14770309, 14770310. MetaNetX MNXR105942. Closed in the default model.
- cysteine [extracellular] + Na+ [extracellular] -> cysteine [cytosol] + Na+ [cytosol]. MAR06377, encoded by SLC6A15 or SLC1A5 or SLC1A4 or SLC38A4 or SLC6A19 or SLC6A14. PMID 12845534, 10823827, 11452978, 15632147. MetaNetX MNXR97028. Closed in the default model.
- cysteine [cytosol] + histidine [extracellular] -> cysteine [extracellular] + histidine [cytosol]. MAR05963, encoded by SLC7A9 and SLC7A6 and SLC3A1. PMID 14770309, 14770310. MetaNetX MNXR105957. Closed in the default model.
- chloride [extracellular] + cysteine [extracellular] + 2 Na+ [extracellular] -> chloride [cytosol] + cysteine [cytosol] + 2 Na+ [cytosol]. MAR09599, encoded by SLC6A9 or SLC6A14. Closed in the default model.
- cysteine [cytosol] -> cysteine [mitochondria]. MAR05121, no gene assigned. PMID 911815, 12930836, 16288981. MetaNetX MNXR97029.
- cysteine [extracellular] + H+ [cytosol] + Na+ [extracellular] <-> cysteine [cytosol] + H+ [extracellular] + Na+ [cytosol]. Transport of L-Cysteine with Symport of Sodium And Antiport of Proton by Snat5 Transporter, encoded by SLC38A5. PMID 12845534, 4652039, 18195088. MetaNetX MNXR97010.
- chloride [extracellular] + cysteine [extracellular] + Na+ [extracellular] -> chloride [cytosol] + cysteine [cytosol] + Na+ [cytosol]. Cysteine Transport by B0At3, encoded by CLTRN and SLC6A18. Closed in the default model.
- histidine [cytosol] -> histidine [extracellular]. MAR05070, encoded by (SLC7A8 and SLC3A2) or SLC7A2 or SLC7A5 or SLC36A1 or SLC7A1 or SLC43A1 or SLC7A7 or SLC7A3 or SLC43A2. PMID 14770310, 11004451, 15465786, 16082501, 17466261, 7718542, 10049700, 10072483, 10391915, 10574970, 11311135, 11389679, 11557028, 11564694, 11742812, 11827462, 12117417, 12824232, 14574404, 7690540, 9751058, 9759917, 12883891, 16288981, 1904693, 4424190, 6432599, 9868191. MetaNetX MNXR100649. Closed in the default model.
- histidine [extracellular] + Na+ [extracellular] -> histidine [cytosol] + Na+ [cytosol]. MAR05333, encoded by SLC38A2 or SLC38A4 or SLC6A14. PMID 10823827, 12845534. MetaNetX MNXR100646. Closed in the default model.
- histidine [cytosol] + lysine [extracellular] <-> histidine [extracellular] + lysine [cytosol]. MAR05580, encoded by SLC7A6 or SLC7A5. PMID 14770309, 14770310. MetaNetX MNXR105608.
- H+ [cytosol] + histidine [extracellular] + 2 Na+ [extracellular] -> H+ [extracellular] + histidine [cytosol] + 2 Na+ [cytosol]. MAR05335, encoded by SLC38A3. MetaNetX MNXR100648. Closed in the default model.
- histidine [cytosol] + ornithine [extracellular] <-> histidine [extracellular] + ornithine [cytosol]. MAR05585, encoded by SLC7A6 or SLC7A5. PMID 14770309, 14770310. MetaNetX MNXR105612.
- glycine [cytosol] + histidine [extracellular] -> glycine [extracellular] + histidine [cytosol]. MAR05955, encoded by SLC7A9 and SLC7A6 and SLC3A1. PMID 14770309, 14770310. MetaNetX MNXR105949. Closed in the default model.
- glycine [extracellular] + Na+ [extracellular] + serine [cytosol] -> glycine [cytosol] + Na+ [cytosol] + serine [extracellular]. MAR05589, encoded by SLC7A6 or SLC7A5. PMID 14770309, 14770310. MetaNetX MNXR105616.
- glycine [cytosol] + Na+ [extracellular] + serine [extracellular] -> glycine [extracellular] + Na+ [cytosol] + serine [cytosol]. MAR05632, encoded by SLC7A6 or SLC7A5. PMID 14770309, 14770310. MetaNetX MNXR105649.
- glycine [extracellular] + methionine [cytosol] + Na+ [extracellular] -> glycine [cytosol] + methionine [extracellular] + Na+ [cytosol]. MAR05590, encoded by SLC7A6 or SLC7A5. PMID 14770309, 14770310. MetaNetX MNXR105617.
- glycine [cytosol] + methionine [extracellular] + Na+ [extracellular] -> glycine [extracellular] + methionine [cytosol] + Na+ [cytosol]. MAR05647, encoded by SLC7A6 or SLC7A5. PMID 14770309, 14770310. MetaNetX MNXR105659.
- glycine [extracellular] + Na+ [extracellular] + tryptophan [cytosol] -> glycine [cytosol] + Na+ [cytosol] + tryptophan [extracellular]. MAR05591, encoded by SLC7A6 or SLC7A5. PMID 14770309, 14770310. MetaNetX MNXR105618.
- glycine [cytosol] + Na+ [extracellular] + tryptophan [extracellular] -> glycine [extracellular] + Na+ [cytosol] + tryptophan [cytosol]. MAR05662, encoded by SLC7A6 or SLC7A5. PMID 14770309, 14770310. MetaNetX MNXR105674.
- glycine [extracellular] + Na+ [extracellular] + phenylalanine [cytosol] -> glycine [cytosol] + Na+ [cytosol] + phenylalanine [extracellular]. MAR05592, encoded by SLC7A6 or SLC7A5. PMID 14770309, 14770310. MetaNetX MNXR105619.
- glycine [cytosol] + Na+ [extracellular] + phenylalanine [extracellular] -> glycine [extracellular] + Na+ [cytosol] + phenylalanine [cytosol]. MAR05677, encoded by SLC7A6. PMID 14770309, 14770310. MetaNetX MNXR105689.
- glycine [extracellular] + Na+ [extracellular] + tyrosine [cytosol] -> glycine [cytosol] + Na+ [cytosol] + tyrosine [extracellular]. MAR05593, encoded by SLC7A6 or SLC7A5. PMID 14770309, 14770310. MetaNetX MNXR105620.
- glycine [cytosol] + Na+ [extracellular] + tyrosine [extracellular] -> glycine [extracellular] + Na+ [cytosol] + tyrosine [cytosol]. MAR05692, encoded by SLC7A6. PMID 14770309, 14770310. MetaNetX MNXR105704.
- glycine [extracellular] + leucine [cytosol] + Na+ [extracellular] -> glycine [cytosol] + leucine [extracellular] + Na+ [cytosol]. MAR05595, encoded by SLC7A6 or SLC7A5. PMID 14770309, 14770310. MetaNetX MNXR105622.
- glycine [cytosol] + leucine [extracellular] + Na+ [extracellular] -> glycine [extracellular] + leucine [cytosol] + Na+ [cytosol]. MAR05722, encoded by SLC7A6. PMID 14770309, 14770310. MetaNetX MNXR105729.
- glycine [extracellular] + Na+ [extracellular] + proline [cytosol] -> glycine [cytosol] + Na+ [cytosol] + proline [extracellular]. MAR05596, encoded by SLC7A6 or SLC7A5. PMID 14770309, 14770310. MetaNetX MNXR105623.
- glycine [cytosol] + Na+ [extracellular] + proline [extracellular] -> glycine [extracellular] + Na+ [cytosol] + proline [cytosol]. MAR05737, encoded by SLC7A6. PMID 14770309, 14770310. MetaNetX MNXR105744.
- glycine [extracellular] + Na+ [extracellular] + valine [cytosol] -> glycine [cytosol] + Na+ [cytosol] + valine [extracellular]. MAR05598, encoded by SLC7A6 or SLC7A5. PMID 14770309, 14770310. MetaNetX MNXR105625.
- glycine [cytosol] + Na+ [extracellular] + valine [extracellular] -> glycine [extracellular] + Na+ [cytosol] + valine [cytosol]. MAR05767, encoded by SLC7A6. PMID 14770309, 14770310. MetaNetX MNXR105769.
- glycine [extracellular] + Na+ [extracellular] + threonine [cytosol] -> glycine [cytosol] + Na+ [cytosol] + threonine [extracellular]. MAR05599, encoded by SLC7A6 or SLC7A5. PMID 14770309, 14770310. MetaNetX MNXR105626.
- glycine [cytosol] + Na+ [extracellular] + threonine [extracellular] -> glycine [extracellular] + Na+ [cytosol] + threonine [cytosol]. MAR05782, encoded by SLC7A6. PMID 14770309, 14770310. MetaNetX MNXR105784.
- glycine [extracellular] + homoserine [cytosol] + Na+ [extracellular] -> glycine [cytosol] + homoserine [extracellular] + Na+ [cytosol]. MAR05600, encoded by SLC7A6 or SLC7A5. PMID 14770309, 14770310. MetaNetX MNXR105627.
- glycine [cytosol] + homoserine [extracellular] + Na+ [extracellular] -> glycine [extracellular] + homoserine [cytosol] + Na+ [cytosol]. MAR05797, encoded by SLC7A6. PMID 14770309, 14770310. MetaNetX MNXR105794.
- glycine [extracellular] + isoleucine [cytosol] + Na+ [extracellular] -> glycine [cytosol] + isoleucine [extracellular] + Na+ [cytosol]. MAR05601, encoded by SLC7A6 or SLC7A5. PMID 14770309, 14770310. MetaNetX MNXR105628.
- glycine [cytosol] + isoleucine [extracellular] + Na+ [extracellular] -> glycine [extracellular] + isoleucine [cytosol] + Na+ [cytosol]. MAR05812, encoded by SLC7A6. PMID 14770309, 14770310. MetaNetX MNXR105809.
- glycine [extracellular] + lysine [cytosol] + Na+ [extracellular] -> glycine [cytosol] + lysine [extracellular] + Na+ [cytosol]. MAR05827, encoded by SLC7A6. PMID 14770309, 14770310. MetaNetX MNXR105824.
- glycine [cytosol] + lysine [extracellular] -> glycine [extracellular] + lysine [cytosol]. MAR05907, encoded by SLC7A9 and SLC7A6 and SLC3A1. PMID 14770309, 14770310. MetaNetX MNXR105903. Closed in the default model.
- glycine [extracellular] + Na+ [extracellular] + ornithine [cytosol] -> glycine [cytosol] + Na+ [cytosol] + ornithine [extracellular]. MAR05829, encoded by SLC7A6. PMID 14770309, 14770310. MetaNetX MNXR105826.
- glycine [cytosol] + ornithine [extracellular] -> glycine [extracellular] + ornithine [cytosol]. MAR05939, encoded by SLC7A9 and SLC7A6 and SLC3A1. PMID 14770309, 14770310. MetaNetX MNXR105935. Closed in the default model.
- glycine [extracellular] + histidine [cytosol] + Na+ [extracellular] -> glycine [cytosol] + histidine [extracellular] + Na+ [cytosol]. MAR05830, encoded by SLC7A6. PMID 14770309, 14770310. MetaNetX MNXR105827.
- D-alanine [cytosol] + glycine [extracellular] <-> D-alanine [extracellular] + glycine [cytosol]. MAR07644, encoded by SLC7A10 and SLC3A2. MetaNetX MNXR95686.
- D-alanine [extracellular] + H+ [extracellular] -> D-alanine [cytosol] + H+ [cytosol]. MAR07645, encoded by SLC36A1. Rhea 28905, 28903; MetaNetX MNXR97135. Closed in the default model.
- D-alanine [cytosol] + glutamine [extracellular] -> D-alanine [extracellular] + glutamine [cytosol]. MAR07643, encoded by SLC7A10 and SLC3A2. MetaNetX MNXR95685. Closed in the default model.
- D-alanine [extracellular] -> D-alanine [cytosol]. MAR09190, encoded by SLC7A10 and SLC3A2. Closed in the default model.
- D-alanine [cytosol] -> D-alanine [peroxisome]. MAR07646, encoded by SLC36A1. MetaNetX MNXR95702. Closed in the default model.
- glutamine [cytosol] + leucine [extracellular] + Na+ [extracellular] -> glutamine [extracellular] + leucine [cytosol] + Na+ [cytosol]. MAR05724, encoded by SLC7A6. PMID 14770309, 14770310. MetaNetX MNXR105731.
- glutamine [extracellular] + leucine [cytosol] + Na+ [extracellular] -> glutamine [cytosol] + leucine [extracellular] + Na+ [cytosol]. MAR05625, encoded by SLC7A6 or SLC7A5. PMID 14770309, 14770310. MetaNetX MNXR105644.
- glutamine [cytosol] + Na+ [extracellular] + proline [extracellular] -> glutamine [extracellular] + Na+ [cytosol] + proline [cytosol]. MAR05739, encoded by SLC7A6. PMID 14770309, 14770310. MetaNetX MNXR105746.
- glutamine [extracellular] + Na+ [extracellular] + proline [cytosol] -> glutamine [cytosol] + Na+ [cytosol] + proline [extracellular]. MAR05626, encoded by SLC7A6 or SLC7A5. PMID 14770309, 14770310. MetaNetX MNXR105645.